Glycine, serine, alanine, and threonine metabolism in Streptococcus pneumoniae SPN034156
Subsystem of AGORA2 Streptococcus pneumoniae SPN034156, a genome-scale metabolic model of Streptococcus pneumoniae SPN034156, version 2.01. It holds 11 reactions and 9 genes.

1. aspartate kinase, irreversible (ASPKi)
   L-aspartate + ATP → 4-Phospho-L-aspartate + ADP  (cytosol)
   Genes: 869303.3.1690.peg

2. aspartate-semialdehyde dehydrogenase (ASAD), EC 1.2.1.11
   L-Aspartate 4-semialdehyde + NADP+ + phosphate ⇌ 4-Phospho-L-aspartate + H+ + NADPH  (cytosol)
   Genes: 869303.3.1_2.peg
   MetaNetX MNXR832

3. homoserine dehydrogenase (NADH) (HSDx), EC 1.1.1.3
   L-homoserine + NAD+ ⇌ L-Aspartate 4-semialdehyde + H+ + NADH  (cytosol)
   Genes: 869303.3.326.peg
   MetaNetX MNXR3044

4. homoserine dehydrogenase (NADPH) (HSDy), EC 1.1.1.3
   L-homoserine + NADP+ ⇌ L-Aspartate 4-semialdehyde + H+ + NADPH  (cytosol)
   Genes: 869303.3.326.peg
   MetaNetX MNXR3045

5. homoserine kinase (HSK), EC 2.7.1.39
   ATP + L-homoserine → ADP + H+ + O-phosphonato-L-homoserine(2-)  (cytosol)
   Genes: 869303.3.325_6.peg
   Rhea 13988; KEGG R01771; MetaNetX MNXR100737

6. Threonine Synthase (THRS), EC 4.2.3.1
   H2O + O-phosphonato-L-homoserine(2-) → phosphate + L-threonine  (cytosol)
   Genes: 869303.3.1049.peg
   KEGG R01466; MetaNetX MNXR104846

7. L-Threonine Deaminase (THRD_L), EC 4.3.1.19
   L-threonine → 2-Oxobutanoate + Ammonium  (cytosol)
   Genes: 869303.3.1724_3.peg
   KEGG R00996; MetaNetX MNXR104714

8. 3-Phospho-D-glycerateNAD+ 2-oxidoreductase (PGCDr), EC 1.1.1.95
   3-Phospho-D-glycerate + NAD+ ⇌ 3-phosphonatooxypyruvate(3-) + H+ + NADH  (cytosol)
   MetaNetX MNXR4184

9. Phosphoserine Transaminase (PSERT), EC 2.6.1.52
   3-phosphonatooxypyruvate(3-) + L-glutamate → 2-Oxoglutarate + O-Phospho-L-serine  (cytosol)
   Rhea 14332; KEGG R04173; MetaNetX MNXR103225

10. Phosphoserine Phosphatase (L-Serine) (PSP_L), EC 3.1.3.3
   H2O + O-Phospho-L-serine → phosphate + L-serine  (cytosol)
   Genes: 869303.3.132_4.peg or 869303.3.133_4.peg
   Rhea 21211; KEGG R00582; MetaNetX MNXR103260

11. Glycine Hydroxymethyltransferase, Reversible (GHMT2r), EC 2.1.2.1
   L-serine + 5,6,7,8-Tetrahydrofolate ⇌ Glycine + H2O + 5,10-Methylenetetrahydrofolate  (cytosol)
   Genes: 869303.3.10.peg
   Rhea 15484; KEGG R00945; MetaNetX MNXR100142

Genes: 869303.3.1_2.peg, 869303.3.1690.peg, 869303.3.10.peg, 869303.3.326.peg, 869303.3.325_6.peg, 869303.3.132_4.peg, 869303.3.133_4.peg, 869303.3.1724_3.peg, 869303.3.1049.peg